# Cardiolipin Biosynthesis CL(i-12:0/15:0/22:0/22:0) (SMP0232431)

Organism: Homo sapiens
Category: Metabolite Pathway / Metabolic

## Summary
Cardiolipin (CL) is an important component of the inner mitochondrial membrane where it constitutes about 20% of the total lipid composition. It is essential for the optimal function of numerous enzymes that are involved in mitochondrial energy metabolism (Wikipedia). Cardiolipin biosynthesis occurs mainly in the mitochondria, but there also exists an alternative synthesis route for CDP-diacylglycerol that takes place in the endoplasmic reticulum. This second route may supplement this pathway. All membrane-localized enzymes are coloured dark green in the image. First, dihydroxyacetone phosphate (or glycerone phosphate) from glycolysis is used by the cytosolic enzyme glycerol-3-phosphate dehydrogenase [NAD(+)] to synthesize sn-glycerol 3-phosphate. Second, the mitochondrial outer membrane enzyme glycerol-3-phosphate acyltransferase esterifies an acyl-group to the sn-1 position of sn-glycerol 3-phosphate to form 1-acyl-sn-glycerol 3-phosphate (lysophosphatidic acid or LPA). Third, the enzyme 1-acyl-sn-glycerol-3-phosphate acyltransferase converts LPA into phosphatidic acid (PA or 1,2-diacyl-sn-glycerol 3-phosphate) by esterifying an acyl-group to the sn-2 position of the glycerol backbone. PA is then transferred to the inner mitochondrial membrane to continue cardiolipin synthesis. Fourth, magnesium-dependent phosphatidate cytidylyltransferase catalyzes the conversion of PA into CDP-diacylglycerol. Fifth, CDP-diacylglycerol--glycerol-3-phosphate 3-phosphatidyltransferase synthesizes phosphatidylglycerophosphate (PGP). Sixth, phosphatidylglycerophosphatase and protein-tyrosine phosphatase dephosphorylates PGP to form phosphatidylglycerol (PG). Last, cardiolipin synthase catalyzes the synthesis of cardiolipin by transferring a phosphatidyl group from a second CDP-diacylglycerol to PG. It requires a divalent metal cation cofactor.

## Proteins
Glycerol-3-phosphate dehydrogenase [NAD(+)], cytoplasmic (GPD1, P21695); 1-Acyl-sn-glycerol-3-phosphate acyltransferase epsilon (AGPAT5, Q9NUQ2); Phosphatidate cytidylyltransferase 2 (CDS2, O95674); CDP-diacylglycerol--glycerol-3-phosphate 3-phosphatidyltransferase, mitochondrial (PGS1, Q32NB8); Phosphatidylglycerophosphatase and protein-tyrosine phosphatase 1 (PTPMT1, Q8WUK0); Cardiolipin synthase (CRLS1, Q9UJA2); Glycerol-3-phosphate acyltransferase

## Genes in the diagram
GPAM

## Metabolites
CDP-DG(22:0/22:0); Coenzyme A; Cytidine monophosphate; Cytidine triphosphate; Dihydroxyacetone phosphate; Glycerol 3-phosphate; Hydrogen Ion; Isododecanoyl-CoA; LysoPA(i-12:0/0:0); NAD; NADH; Pentadecanoyl-CoA; PG(16:0/16:0); Phosphate; Pyrophosphate; Water

## Reactions among these elements
1. Dihydroxyacetone phosphate + NADH => Glycerol 3-phosphate + NAD; catalysed by Glycerol-3-phosphate dehydrogenase [NAD(+)], cytoplasmic (GPD1)
2. Isododecanoyl-CoA + Glycerol 3-phosphate => Coenzyme A + LysoPA(i-12:0/0:0); catalysed by Glycerol-3-phosphate acyltransferase (GPAM)

## References
PMID 16678169, PMID 21173190, PMID 22409430, PMID 18238778, PMID 24549054, PMID 7772607, PMID 14702039, PMID 17974005